Pathway: Pentose phosphate pathway - Bacillus anthracis Ames
KEGG pathway ban00030
Organism: Bacillus anthracis Ames (Prokaryotes > Bacteria > Bacilli > Bacillus)
Projected from a reference pathway through KEGG orthologs, so not all of it need apply to this organism.
Class: Metabolism > Carbohydrate metabolism

The pentose phosphate pathway is a process of glucose turnover that produces NADPH as reducing equivalents and pentoses as essential parts of nucleotides. There are two different phases in the pathway. One is irreversible oxidative phase in which glucose-6P is converted to ribulose-5P by oxidative decarboxylation, and NADPH is generated. The other is reversible non-oxidative phase in which phosphorylated sugars are interconverted to generate xylulose-5P, ribulose-5P, and ribose-5P. Phosphoribosyl pyrophosphate (PRPP) formed from ribose-5P is an activated compound used in the biosynthesis of histidine and purine/pyrimidine nucleotides. This pathway map also shows the Entner-Doudoroff pathway where 6-P-gluconate is dehydrated and then cleaved into pyruvate and glyceraldehyde-3P.

[Pentose phosphate pathway (Pentose phosphate cycle) (module M00004, complete in this genome)]
Step 1: beta-D-Glucose 6-phosphate => D-Glucono-1,5-lactone 6-phosphate. beta-D-Glucose 6-phosphate + NADP+ <=> D-Glucono-1,5-lactone 6-phosphate + NADPH + H+ (R02736, EC 1.1.1.363, 1.1.1.49). Catalysed by glucose-6-phosphate 1-dehydrogenase: zwf (BA_3433). Alternatively: beta-D-Glucose 6-phosphate + NAD+ <=> D-Glucono-1,5-lactone 6-phosphate + NADH + H+ (R10907, EC 1.1.1.363). Catalysed by glucose-6-phosphate 1-dehydrogenase: zwf.
Step 2: D-Glucono-1,5-lactone 6-phosphate => 6-Phospho-D-gluconate. D-Glucono-1,5-lactone 6-phosphate + H2O <=> 6-Phospho-D-gluconate (R02035, EC 3.1.1.31). Catalysed by 6-phosphogluconolactonase: BA_3427.
Step 3: 6-Phospho-D-gluconate => D-Ribulose 5-phosphate. 6-Phospho-D-gluconate + NADP+ <=> D-Ribulose 5-phosphate + CO2 + NADPH + H+ (R01528, EC 1.1.1.44). Catalysed by 6-phosphogluconate dehydrogenase: yqjI (BA_0164), gnd (BA_3431). Alternatively: 6-Phospho-D-gluconate + NAD+ <=> D-Ribulose 5-phosphate + CO2 + NADH + H+ (R10221, EC 1.1.1.343). Catalysed by 6-phosphogluconate dehydrogenase: yqjI, gnd.
Step 4: D-Ribulose 5-phosphate <=> D-Xylulose 5-phosphate (R01529, EC 5.1.3.1). Catalysed by ribulose-phosphate 3-epimerase: rpe (BA_3998).
Step 5: From the product of step 3: D-Ribulose 5-phosphate <=> D-Ribose 5-phosphate. D-Ribose 5-phosphate <=> D-Ribulose 5-phosphate (R01056, EC 5.3.1.6). Catalysed by ribose 5-phosphate isomerase A: rpiA (BA_2791); ribose 5-phosphate isomerase B: BA_5560.
Step 6: D-Ribose 5-phosphate + D-Xylulose 5-phosphate <=> Sedoheptulose 7-phosphate + D-Glyceraldehyde 3-phosphate. Sedoheptulose 7-phosphate + D-Glyceraldehyde 3-phosphate <=> D-Ribose 5-phosphate + D-Xylulose 5-phosphate (R01641, EC 2.2.1.1). Catalysed by transketolase: tkt1 (BA_3432), tkt2 (BA_3744).
Step 7: Sedoheptulose 7-phosphate + D-Glyceraldehyde 3-phosphate <=> D-Erythrose 4-phosphate + D-Fructose 6-phosphate (R08575, EC 2.2.1.2). Catalysed by transaldolase: BA_0670, BA_3430.
Step 8: D-Erythrose 4-phosphate + D-Xylulose 5-phosphate <=> D-Fructose 6-phosphate + D-Glyceraldehyde 3-phosphate. D-Fructose 6-phosphate + D-Glyceraldehyde 3-phosphate <=> D-Erythrose 4-phosphate + D-Xylulose 5-phosphate (R01067, EC 2.2.1.1). Catalysed by transketolase: tkt1, tkt2.
Step 9: D-Fructose 6-phosphate <=> alpha-D-Glucose 6-phosphate. alpha-D-Glucose 6-phosphate <=> D-Fructose 6-phosphate (R13199, EC 5.3.1.9). Catalysed by glucose-6-phosphate isomerase: pgi (BA_5130).
Step 10: alpha-D-Glucose 6-phosphate <=> beta-D-Glucose 6-phosphate (R02739, EC 5.3.1.9). Catalysed by glucose-6-phosphate isomerase: pgi.

[Formaldehyde assimilation, ribulose monophosphate pathway (module M00345, partly present)]
Step 1: D-Ribulose 5-phosphate + Formaldehyde <=> D-arabino-Hex-3-ulose 6-phosphate. Reaction R05338. No gene is listed for this step.
Step 2: D-arabino-Hex-3-ulose 6-phosphate <=> D-Fructose 6-phosphate. Reaction R05339. No gene is listed for this step.
Step 3: D-Fructose 6-phosphate => D-Fructose 1,6-bisphosphate. ATP + D-Fructose 6-phosphate <=> ADP + D-Fructose 1,6-bisphosphate (R00756, EC 2.7.1.11). Catalysed by 6-phosphofructokinase 1: pfkA (BA_4844).
Step 4: D-Fructose 1,6-bisphosphate <=> D-Glyceraldehyde 3-phosphate. D-Fructose 1,6-bisphosphate <=> Glycerone phosphate + D-Glyceraldehyde 3-phosphate (R01068, EC 4.1.2.13). Catalysed by fructose-bisphosphate aldolase, class II: fba1 (BA_2516), fba2 (BA_5580).

[Further reactions]
- D-Ribose 5-phosphate <=> 5-Phospho-alpha-D-ribose 1-diphosphate. ATP + D-Ribose 5-phosphate <=> AMP + 5-Phospho-alpha-D-ribose 1-diphosphate (R01049, EC 2.7.6.1). Catalysed by ribose-phosphate pyrophosphokinase: prsA (BA_0049).
- 2-Dehydro-3-deoxy-D-gluconate => 2-Dehydro-3-deoxy-6-phospho-D-gluconate. ATP + 2-Dehydro-3-deoxy-D-gluconate <=> ADP + 2-Dehydro-3-deoxy-6-phospho-D-gluconate (R01541, EC 2.7.1.45). Catalysed by 2-dehydro-3-deoxygluconokinase: BA_5097.
- D-Glyceraldehyde 3-phosphate => 3-Phospho-D-glycerate. D-Glyceraldehyde 3-phosphate + NADP+ + H2O <=> 3-Phospho-D-glycerate + NADPH + H+ (R01058, EC 1.2.1.9). Catalysed by glyceraldehyde-3-phosphate dehydrogenase (NADP+): gapN (BA_0849).
- D-Fructose 1,6-bisphosphate => D-Fructose 6-phosphate. D-Fructose 1,6-bisphosphate + H2O <=> D-Fructose 6-phosphate + Orthophosphate (R00762, EC 3.1.3.11). Catalysed by fructose-1,6-bisphosphatase II: fbp1 (BA_5195), fbp2 (BA_5576).
- alpha-D-Glucose 6-phosphate <=> beta-D-Fructose 6-phosphate (R02740, EC 5.3.1.9). Catalysed by glucose-6-phosphate isomerase: pgi.
- D-Gluconic acid => 6-Phospho-D-gluconate. ATP + D-Gluconic acid <=> ADP + 6-Phospho-D-gluconate (R01737, EC 2.7.1.12). Catalysed by gluconokinase: gntK (BA_3428).
- D-Gluconic acid <=> 2-Keto-D-gluconic acid. D-Gluconic acid + NADP+ <=> 2-Keto-D-gluconic acid + NADPH + H+ (R01739, EC 1.1.1.215). Catalysed by glyoxylate/hydroxypyruvate/2-ketogluconate reductase: BA_5135.
- D-Ribose <=> D-Ribose 5-phosphate. ATP + D-Ribose <=> ADP + D-Ribose 5-phosphate (R01051, EC 2.7.1.15). Catalysed by ribokinase: rbsK (BA_0665).
- alpha-D-Ribose 1-phosphate <=> D-Ribose 5-phosphate (R01057, EC 5.4.2.2, 5.4.2.7). Catalysed by phosphoglucomutase: BA_5153; phosphopentomutase: deoB (BA_4309).
- beta-D-Glucose <=> D-Glucono-1,5-lactone. beta-D-Glucose + NAD+ <=> D-Glucono-1,5-lactone + NADH + H+ (R01520, EC 1.1.1.47). Catalysed by glucose 1-dehydrogenase: gdH (BA_4968).
- beta-D-Glucose <=> D-Glucono-1,5-lactone. beta-D-Glucose + NADP+ <=> D-Glucono-1,5-lactone + NADPH + H+ (R01521, EC 1.1.1.47). Catalysed by glucose 1-dehydrogenase: gdH.
- 2-Deoxy-D-ribose 1-phosphate <=> 2-Deoxy-D-ribose 5-phosphate (R02749, EC 5.4.2.7). Catalysed by phosphopentomutase: deoB.
- 2-Deoxy-D-ribose 5-phosphate <=> D-Glyceraldehyde 3-phosphate. 2-Deoxy-D-ribose 5-phosphate <=> D-Glyceraldehyde 3-phosphate + Acetaldehyde (R01066, EC 4.1.2.4). Catalysed by deoxyribose-phosphate aldolase: deoC (BA_1892).
- Deoxyribose <=> 2-Deoxy-D-ribose 5-phosphate. 2-Deoxy-D-ribose 5-phosphate + ADP <=> Deoxyribose + ATP (R02750, EC 2.7.1.15). Catalysed by ribokinase: rbsK.

[Compounds on the reference map, across all species]
Pyruvate; D-Glucose; D-Fructose 6-phosphate; D-Ribose 5-phosphate; D-Glyceraldehyde 3-phosphate; 5-Phospho-alpha-D-ribose 1-diphosphate; D-Ribose; 3-Phospho-D-glycerate; D-Glucono-1,5-lactone; D-Ribulose 5-phosphate; 2-Dehydro-3-deoxy-D-gluconate; beta-D-Glucose; D-Xylulose 5-phosphate; D-Gluconic acid; D-Glycerate; D-Erythrose 4-phosphate; 6-Phospho-D-gluconate; D-Fructose 1,6-bisphosphate; D-Glyceraldehyde; alpha-D-Ribose 1-phosphate; 2-Phospho-D-glycerate; alpha-D-Glucose 6-phosphate; 2-Deoxy-D-ribose 1-phosphate; 2-Deoxy-D-ribose 5-phosphate; D-Ribose 1,5-bisphosphate; beta-D-Glucose 6-phosphate; D-Ribulose 1,5-bisphosphate; 6-Phospho-2-dehydro-D-gluconate; D-Glucono-1,5-lactone 6-phosphate; Deoxyribose; Sedoheptulose; 2-Amino-2-deoxy-D-gluconate; 2-Dehydro-3-deoxy-6-phospho-D-gluconate; Sedoheptulose 7-phosphate; D-arabino-Hex-3-ulose 6-phosphate; 2-Keto-D-gluconic acid; D-Glucosaminate-6-phosphate

[Modules complete in this genome]
- Pentose phosphate pathway (Pentose phosphate cycle) (M00004)
- PRPP biosynthesis, ribose-5P => PRPP (M00005)
- Pentose phosphate pathway, oxidative phase, glucose-6P => ribulose-5P (M00006)
- Pentose phosphate pathway, non-oxidative phase, fructose-6P => ribose-5P (M00007)

[Related pathways]
- Glycolysis / Gluconeogenesis; Pentose and glucuronate interconversions; Galactose metabolism; Purine metabolism; Pyrimidine metabolism; Histidine metabolism; Glyoxylate and dicarboxylate metabolism; Vitamin B6 metabolism
